Vitamin A metabolism in Salmonella enterica subsp enterica serovar Enteritidis str 648905 5 18
Subsystem of AGORA2 Salmonella enterica subsp enterica serovar Enteritidis str 648905 5 18, a genome-scale metabolic model of Salmonella enterica subsp enterica serovar Enteritidis str 648905 5 18, version 2.01. It holds 4 reactions and 10 genes.

reaction | equation | compartment | EC | gene rule | PMID
RDH1: Retinol Dehydrogenase (All-Trans) | NAD+ + All-trans-Retinol <=> H+ + NADH + All-trans-Retinal | cytosol | 1.1.1.1, 1.1.1.105 | WP_000152558.1 or WP_000864924.1 or SEEE5518_RS37840 or SEEE5518_RS34585 or SEEE5518_RS33580 or WP_000645184.1 | -
RETI1: Retinol Isomerase (11-Cis) | All-trans-Retinol <=> 11-cis-retinol | cytosol | 5.2.1.7 | WP_001216335.1 | -
HMR_6671: Long-Chain-Alcohol O-Fatty-Acyltransferase | Palmitoyl-CoA (n-C16:0CoA) + 11-cis-retinol <=> 11-Cis-Retinyl-Palmitate + CoA | cytosol | 2.3.1.75, 2.3.1.76, 2.3.1.135 | SEEE5518_RS27870 or WP_000086692.1 or WP_000582935.1 | -
RTNLAT: Acyl-CoA:retinol O-acyltransferase | Acyl coenzyme A + All-trans-Retinol <=> Retinyl Ester + CoA + H+ | cytosol | - | WP_000086692.1 or WP_000582935.1 or SEEE5518_RS27870 | -